Fatty Acid Metabolism in an organism or community that the file does not name
Subsystem of bin_48 (msysbio/microbetag), a genome-scale metabolic model of an organism or community that the file does not name. It holds 124 reactions and 8 genes.
The model file names no subsystems; reactions are grouped by the subsystem or pathway that their identifiers have in BiGG, VMH, KEGG or MetaCyc, so a group may be only a fragment of its pathway.

reaction | equation | compartment | EC | gene rule | PMID
3R 3 Hydroxypentanoyl CoA reductase | 3-Hydroxypentoyl-CoA + Nicotinamide adenine dinucleotide phosphate -> 3 Oxopentanoyl CoA + H+ + Nicotinamide adenine dinucleotide phosphate - reduced | cytosol | - | SCN18_26_2_15_R4_B_scaffold_93_182691_184754__ | -
3 Oxopentanoyl CoA thiolase | 3 Oxopentanoyl CoA + Coenzyme A -> Acetyl-CoA + Propanoyl-CoA | cytosol | - | - | -
Acyl CoA dehydrogenase  acyl CoA dehydrogenase  oleicyl CoA   C181d9 | Flavin adenine dinucleotide oxidized + Octadecenoyl-CoA (n-C18:1CoA) <-> Flavin adenine dinucleotide reduced + Trans cis octadeca 2 9 dienoyl CoA | cytosol | - | SCN18_26_2_15_R4_B_scaffold_114_60624_63095__ | -
3 hydroxyacyl CoA dehydratase  3 hydroxy  9Z  octadecenyl CoA | S 3 hydroxy 9Z octadecenyl CoA <-> H2O + Trans cis octadeca 2 9 dienoyl CoA | cytosol | - | SCN18_26_2_15_R4_B_scaffold_93_182691_184754__ | -
3 hydroxyacyl CoA dehydratase  3 hydroxy  11Z  octadecenyl CoA | 3 hydroxy 11Z octadecenyl CoA <-> H2O + Trans cis octadeca 2 11 dienoyl CoA | cytosol | - | SCN18_26_2_15_R4_B_scaffold_93_182691_184754__ | -
Acyl CoA dehydrogenase  vaccenyl CoA | Flavin adenine dinucleotide oxidized + Vaccenyl coenzyme A <-> Flavin adenine dinucleotide reduced + Trans cis octadeca 2 11 dienoyl CoA | cytosol | - | SCN18_26_2_15_R4_B_scaffold_114_60624_63095__ | -
3 hydroxyacyl CoA dehydratase  3 hydroxy  9Z  hexadecenyl CoA | S 3 hydroxy 9Z hexadecenyl CoA <-> H2O + (E)-hexadec-2-enoyl-CoA | cytosol | - | SCN18_26_2_15_R4_B_scaffold_93_182691_184754__ | -
Acyl CoA dehydrogenase  cis hexadec 9 enoyl CoA | Flavin adenine dinucleotide oxidized + Hexadecenoyl-CoA (n-C16:1CoA) <-> Flavin adenine dinucleotide reduced + (E)-hexadec-2-enoyl-CoA | cytosol | - | SCN18_26_2_15_R4_B_scaffold_114_60624_63095__ | -
3 hydroxyacyl CoA dehydratase  3 hydroxy  7Z  tetradecenyl CoA | S 3 hydroxy 7Z tetradecenyl CoA <-> H2O + Trans cis tetradeca 2 7 dienoyl CoA | cytosol | - | SCN18_26_2_15_R4_B_scaffold_93_182691_184754__ | -
Acyl CoA dehydrogenase  cis tetradec 7 enoyl CoA | Flavin adenine dinucleotide oxidized + Tetradecenoyl-CoA (n-C14:1CoA) <-> Flavin adenine dinucleotide reduced + Trans cis tetradeca 2 7 dienoyl CoA | cytosol | - | SCN18_26_2_15_R4_B_scaffold_114_60624_63095__ | -
3 hydroxyacyl CoA dehydratase  3 hydroxy  5Z  dodedecenyl CoA | S 3 hydroxy 5Z dodedecenyl CoA <-> Trans cis dodedeca 2 5 dienoyl CoA + H2O | cytosol | - | SCN18_26_2_15_R4_B_scaffold_93_182691_184754__ | -
Acyl CoA dehydrogenase  cis dodedec 5 enoyl CoA  C121d5 | Cis dodedec 5 enoyl CoA + Flavin adenine dinucleotide oxidized + H+ <-> Trans cis dodedeca 2 5 dienoyl CoA + Flavin adenine dinucleotide reduced | cytosol | - | SCN18_26_2_15_R4_B_scaffold_114_60624_63095__ | -
3 hydroxyacyl CoA dehydratase  3 hydroxy  7Z  hexadecenyl CoA | S 3 hydroxy 7Z hexadecenyl CoA <-> H2O + Trans cis hexadeca 2 7 dienoyl CoA | cytosol | - | SCN18_26_2_15_R4_B_scaffold_93_182691_184754__ | -
Acyl CoA dehydrogenase  cis hexadec 7 enoyl CoA | Flavin adenine dinucleotide oxidized + Cis hexadec 7 enoyl CoA <-> Flavin adenine dinucleotide reduced + Trans cis hexadeca 2 7 dienoyl CoA | cytosol | - | SCN18_26_2_15_R4_B_scaffold_114_60624_63095__ | -
3 hydroxyacyl CoA dehydratase  3 hydroxy  5Z  tetradecenyl CoA | 3-hydroxy-(5Z)-dodecenoyl-CoA <-> H2O + Trans cis tetradeca 2 5 dienoyl CoA | cytosol | - | SCN18_26_2_15_R4_B_scaffold_93_182691_184754__ | -
Acyl CoA dehydrogenase  cis tetradec 5 enoyl CoA | Flavin adenine dinucleotide oxidized + Cis tetradec 5 enoyl CoATetradecenoyl CoA n C141d5CoA <-> Flavin adenine dinucleotide reduced + Trans cis tetradeca 2 5 dienoyl CoA | cytosol | - | SCN18_26_2_15_R4_B_scaffold_114_60624_63095__ | -
3 hydroxyacyl CoA dehydratase  3 hydroxy  6Z  octadecenyl CoA | S 3 hydroxy 6Z octadecenyl CoA <-> H2O + Trans cis octadeca 2 6 dienoyl CoA | cytosol | - | SCN18_26_2_15_R4_B_scaffold_93_182691_184754__ | -
Acyl CoA dehydrogenase  petroselenyl CoA | Flavin adenine dinucleotide oxidized + Petroselenic coenzyme A + 2 H+ <-> Flavin adenine dinucleotide reduced + Trans cis octadeca 2 6 dienoyl CoA | cytosol | - | SCN18_26_2_15_R4_B_scaffold_114_60624_63095__ | -
3 hydroxyacyl CoA dehydratase  3 hydroxy  4Z  hexadecenyl CoA | S 3 hydroxy 4Z hexadecenyl CoA <-> H2O + Trans cis hexadeca 2 4 dienoyl CoA | cytosol | - | SCN18_26_2_15_R4_B_scaffold_93_182691_184754__ | -
Acyl CoA dehydrogenase  cis hexadec 4 enoyl CoA | Flavin adenine dinucleotide oxidized + Cis hexadec 4 enoyl CoA + H+ <-> Flavin adenine dinucleotide reduced + Trans cis hexadeca 2 4 dienoyl CoA | cytosol | - | SCN18_26_2_15_R4_B_scaffold_114_60624_63095__ | -
3 hydroxyacyl CoA dehydratase  3 hydroxy  9Z 12Z  octadec dienyl CoA | S 3 hydroxy 9Z 12Z octadecedienyl CoA <-> H2O + Trans cis cis octadeca 2 9 12 trienoyl CoA | cytosol | - | SCN18_26_2_15_R4_B_scaffold_93_182691_184754__ | -
Acyl CoA dehydrogenase  linoleic coenzyme A | Flavin adenine dinucleotide oxidized + Linoleic coenzyme A <-> Flavin adenine dinucleotide reduced + Trans cis cis octadeca 2 9 12 trienoyl CoA + 2 H+ | cytosol | - | SCN18_26_2_15_R4_B_scaffold_114_60624_63095__ | -
3 hydroxyacyl CoA dehydratase  3 hydroxy  7Z 10Z  hexadec dienyl CoA | 3-hydroxy-(7Z,10Z)-hexadecadienoyl-CoA <-> H2O + Trans cis cis hexadeca 2 7 10 trienoyl CoA | cytosol | - | SCN18_26_2_15_R4_B_scaffold_93_182691_184754__ | -
Acyl CoA dehydrogenase  cis cis hexadec 7 10 dienoyl CoA | Flavin adenine dinucleotide oxidized + Cis cis hexadec 7 10 dienoyl CoA <-> Flavin adenine dinucleotide reduced + Trans cis cis hexadeca 2 7 10 trienoyl CoA | cytosol | - | SCN18_26_2_15_R4_B_scaffold_114_60624_63095__ | -
3 hydroxyacyl CoA dehydratase  3 hydroxy  5Z 8Z  tetradec dienyl CoA | S 3 hydroxy 5Z 8Z tetradecedienyl CoA <-> H2O + Trans cis cis tetradec 2 5 8 trienoyl CoA | cytosol | - | SCN18_26_2_15_R4_B_scaffold_93_182691_184754__ | -
Acyl CoA dehydrogenase  cis cis tetradec 5 8 dienoyl CoA | Flavin adenine dinucleotide oxidized + Cis cis tetradec 5 8 dienoyl CoA <-> Flavin adenine dinucleotide reduced + Trans cis cis tetradec 2 5 8 trienoyl CoA | cytosol | - | SCN18_26_2_15_R4_B_scaffold_114_60624_63095__ | -
3 hydroxyacyl CoA dehydratase  3 hydroxy  6Z  dodedecenyl CoA | S 3 hydroxy 6Z dodedecenyl CoA <-> Trans cis dodedec 2 6 dienoyl CoA + H2O | cytosol | - | SCN18_26_2_15_R4_B_scaffold_93_182691_184754__ | -
3 hydroxyacyl CoA dehydratase  3 hydroxy  4Z  decenyl CoA | 3 Hydroxy 4Z decenoyl CoA <-> 2 trans 4 cis decadienoyl CoA + H2O | cytosol | - | SCN18_26_2_15_R4_B_scaffold_93_182691_184754__ | -
2 4 dienoyl CoA reductase | 2 trans 4 cis decadienoyl CoA + H+ + Nicotinamide adenine dinucleotide phosphate - reduced -> Trans-Dec-2-enoyl-CoA + Nicotinamide adenine dinucleotide phosphate | cytosol | - | SCN18_26_2_15_R4_B_scaffold_14_111503_113521__ | -
Acyl CoA dehydrogenase  4 cis decenoyl CoA | 4 cis decenoyl CoA + Flavin adenine dinucleotide oxidized + 2 H+ <-> 2 trans 4 cis decadienoyl CoA + Flavin adenine dinucleotide reduced | cytosol | - | SCN18_26_2_15_R4_B_scaffold_114_60624_63095__ | -
Fatty acid  CoA ligase  tetradecenoate | ATP + Coenzyme A + Tetradecenoate (n-C14:1) -> AMP + Diphosphate + Tetradecenoyl-CoA (n-C14:1CoA) | cytosol | 6.2.1.3 | SCN18_26_2_15_R4_B_scaffold_14_202898_204664__ | -
Fatty acid CoA ligase  octadecenoate transport via vectoral Co A coupling | ATP [cytosol] + Coenzyme A [cytosol] + H+ [periplasm] + Vaccenic acid [periplasm] -> AMP [cytosol] + H+ [cytosol] + Diphosphate [cytosol] + Vaccenyl coenzyme A [cytosol] | several | - | SCN18_26_2_15_R4_B_scaffold_14_202898_204664__ | -
Palmitoyl Coenzyme A Hydrolase | H2O + Vaccenyl coenzyme A -> Coenzyme A + H+ + Vaccenic acid | cytosol | - | SCN18_26_2_15_R4_B_scaffold_42_201769_202635__ | -
Fatty acid CoA ligase  petroselenic acid transport via vectoral Co A coupling | ATP [cytosol] + Coenzyme A [cytosol] + H+ [periplasm] + Petroselaidic acid [periplasm] -> AMP [cytosol] + H+ [cytosol] + Diphosphate [cytosol] + Petroselenic coenzyme A [cytosol] | several | - | SCN18_26_2_15_R4_B_scaffold_14_202898_204664__ | -
Fatty acid CoA ligase  linoleic acid transport via vectoral Co A coupling | ATP [cytosol] + Coenzyme A [cytosol] + H+ [periplasm] + Linoleic acid (all cis C18:2) n-6 [periplasm] -> AMP [cytosol] + H+ [cytosol] + Linoleic coenzyme A [cytosol] + Diphosphate [cytosol] | several | - | SCN18_26_2_15_R4_B_scaffold_14_202898_204664__ | -
Linoleoyl-CoA hydrolase (18:2(9Z,12Z)) | H2O + Linoleic coenzyme A -> Coenzyme A + H+ + Linoleic acid (all cis C18:2) n-6 | cytosol | 3.1.2.2 | SCN18_26_2_15_R4_B_scaffold_42_201769_202635__ | -
Fatty acid  CoA ligase  hexanoate | ATP + Coenzyme A + Hexanoate (n-C6:0) -> AMP + Hexanoyl-CoA (n-C6:0CoA) + Diphosphate | cytosol | - | SCN18_26_2_15_R4_B_scaffold_14_202898_204664__ | -
Fatty acid  CoA ligase  heptanoate transport via vectoral Co A coupling | ATP [cytosol] + Coenzyme A [cytosol] + H+ [periplasm] + Heptanoate [periplasm] -> AMP [cytosol] + H+ [cytosol] + Heptanoyl-COA [cytosol] + Diphosphate [cytosol] | several | - | SCN18_26_2_15_R4_B_scaffold_14_202898_204664__ | -
Acyl CoA dehydrogenase  heptanoyl CoA | Flavin adenine dinucleotide oxidized + Heptanoyl-COA + 2 H+ <-> Flavin adenine dinucleotide reduced + Hep 2 enoyl CoA | cytosol | - | SCN18_26_2_15_R4_B_scaffold_114_60624_63095__ | -
3 hydroxyacyl CoA dehydratase  3 hydroxyheptanoyl CoA | H2O + Hep 2 enoyl CoA <-> 3 Hydroxyheptanoyl CoA | cytosol | - | SCN18_26_2_15_R4_B_scaffold_93_182691_184754__ | -
3 hydroxyacyl CoA dehydrogenase   3 oxoheptaryl CoA | 3 Hydroxyheptanoyl CoA + Nicotinamide adenine dinucleotide -> 3 oxoheptanoyl CoA + H+ + Nicotinamide adenine dinucleotide - reduced | cytosol | - | SCN18_26_2_15_R4_B_scaffold_42_298343_299110__ or SCN18_26_2_15_R4_B_scaffold_93_182691_184754__ | -
Acetyl CoA C acyltransferase  3 oxoheptaryl CoA | 3 oxoheptanoyl CoA + Coenzyme A -> Acetyl-CoA + Pentanoyl-CoA | cytosol | - | SCN18_26_2_15_R4_B_scaffold_42_311727_312911__ | -
Fatty acid CoA thioesterase  pentanoate | H2O + Pentanoyl-CoA -> Coenzyme A + H+ + Pentanoate | cytosol | - | SCN18_26_2_15_R4_B_scaffold_42_201769_202635__ | -
Fatty acid  CoA ligase  pentanoate | ATP + Coenzyme A + Pentanoate -> AMP + Diphosphate + Pentanoyl-CoA | cytosol | - | SCN18_26_2_15_R4_B_scaffold_14_202898_204664__ | -
Fatty acid CoA thioesterase  heptanoate | H2O + Heptanoyl-COA -> Coenzyme A + H+ + Heptanoate | cytosol | - | SCN18_26_2_15_R4_B_scaffold_42_201769_202635__ | -
Acyl-CoA synthetase (7:0) | ATP + Coenzyme A + Heptanoate -> AMP + Heptanoyl-COA + Diphosphate | cytosol | - | SCN18_26_2_15_R4_B_scaffold_14_202898_204664__ | -
Fatty acid  CoA ligase  nonanoic acid transport via vectoral Co A coupling | ATP [cytosol] + Coenzyme A [cytosol] + H+ [periplasm] + Nonanoate [periplasm] -> AMP [cytosol] + H+ [cytosol] + Nonanoyl CoA [cytosol] + Diphosphate [cytosol] | several | - | SCN18_26_2_15_R4_B_scaffold_14_202898_204664__ | -
Acyl CoA dehydrogenase  nonanoyl CoA | Flavin adenine dinucleotide oxidized + Nonanoyl CoA <-> Flavin adenine dinucleotide reduced + Nona 2 enoyl CoA + 2 H+ | cytosol | - | SCN18_26_2_15_R4_B_scaffold_114_60624_63095__ | -
3 hydroxyacyl CoA dehydratase  3 hydroxynonanoyl CoA | H2O + Nona 2 enoyl CoA <-> 3 Hydroxynonanoyl CoA | cytosol | - | SCN18_26_2_15_R4_B_scaffold_93_182691_184754__ | -
3 hydroxyacyl CoA dehydrogenase  3 oxononaryl CoA | 3 Hydroxynonanoyl CoA + Nicotinamide adenine dinucleotide -> 3 Oxononanoyl CoA + H+ + Nicotinamide adenine dinucleotide - reduced | cytosol | - | SCN18_26_2_15_R4_B_scaffold_42_298343_299110__ or SCN18_26_2_15_R4_B_scaffold_93_182691_184754__ | -
Acetyl CoA C acyltransferase  3 oxononaryl CoA | 3 Oxononanoyl CoA + Coenzyme A -> Acetyl-CoA + Heptanoyl-COA | cytosol | - | SCN18_26_2_15_R4_B_scaffold_42_311727_312911__ | -
Fatty acid CoA thioesterase  nonanoate | H2O + Nonanoyl CoA -> Coenzyme A + H+ + Nonanoate | cytosol | - | SCN18_26_2_15_R4_B_scaffold_42_201769_202635__ | -
Fatty acid  CoA ligase  nonanoic acid | ATP + Coenzyme A + Nonanoate -> AMP + Nonanoyl CoA + Diphosphate | cytosol | - | SCN18_26_2_15_R4_B_scaffold_14_202898_204664__ | -
Fatty acid  CoA ligase  Phenyl decanoate transport via vectoral Co A coupling | ATP [cytosol] + Coenzyme A [cytosol] + H+ [periplasm] + 10 Phenyldecanoic acid [periplasm] -> AMP [cytosol] + H+ [cytosol] + Phenyl Decanoyl CoA Phe C100CoA [cytosol] + Diphosphate [cytosol] | several | - | SCN18_26_2_15_R4_B_scaffold_14_202898_204664__ | -
Acyl CoA dehydrogenase  Phenyldecanoyl CoA | Flavin adenine dinucleotide oxidized + Phenyl Decanoyl CoA Phe C100CoA + 2 H+ <-> Flavin adenine dinucleotide reduced + Phenyl deca 2 enoyl CoA | cytosol | - | SCN18_26_2_15_R4_B_scaffold_114_60624_63095__ or SCN18_26_2_15_R4_B_scaffold_34_28988_30763__ | -
3 hydroxyacyl CoA dehydratase  3 hydroxyphenyldecanoyl CoA | H2O + Phenyl deca 2 enoyl CoA <-> 3 Hydroxyphenyldecanoyl CoA | cytosol | - | SCN18_26_2_15_R4_B_scaffold_93_182691_184754__ | -
3 hydroxyacyl CoA dehydrogenase  3 oxophenydecanoyl CoA | 3 Hydroxyphenyldecanoyl CoA + Nicotinamide adenine dinucleotide -> 3 Oxophenyldecanoyl CoA + H+ + Nicotinamide adenine dinucleotide - reduced | cytosol | - | SCN18_26_2_15_R4_B_scaffold_93_182691_184754__ | -
Fatty acid  CoA ligase  Phenyl pentanoate transport via vectoral Co A coupling | ATP [cytosol] + Coenzyme A [cytosol] + H+ [periplasm] + 5 phenylvaleric acid [periplasm] -> AMP [cytosol] + H+ [cytosol] + Diphosphate [cytosol] + Phenyl Pentanoyl CoA Phe C50CoA [cytosol] | several | - | SCN18_26_2_15_R4_B_scaffold_14_202898_204664__ | -
Acyl CoA dehydrogenase  Phenylpentanoyl CoA | Flavin adenine dinucleotide oxidized + Phenyl Pentanoyl CoA Phe C50CoA + 2 H+ <-> Flavin adenine dinucleotide reduced + Phenyl pent 2 enoyl CoA | cytosol | - | SCN18_26_2_15_R4_B_scaffold_114_60624_63095__ or SCN18_26_2_15_R4_B_scaffold_34_28988_30763__ | -
3 hydroxyacyl CoA dehydratase  3 hydroxyphenylpentanoyl CoA | H2O + Phenyl pent 2 enoyl CoA <-> 3 Hydroxyphenylpentanoyl CoA | cytosol | - | SCN18_26_2_15_R4_B_scaffold_93_182691_184754__ | -
3 hydroxyacyl CoA dehydrogenase  3 oxophenypentanoyl CoA | 3 Hydroxyphenylpentanoyl CoA + Nicotinamide adenine dinucleotide -> 3 Oxophenylpentanoyl CoA + H+ + Nicotinamide adenine dinucleotide - reduced | cytosol | - | SCN18_26_2_15_R4_B_scaffold_93_182691_184754__ | -
Acetyl CoA C acyltransferase  3 oxophenylpentaoyl CoA | 3 Oxophenylpentanoyl CoA + Coenzyme A -> Acetyl-CoA + 3 Phenyl propionyl CoA Phe C30 CoA | cytosol | - | - | -
Acyl CoA dehydrogenase  Phenylpropionyl CoA | Flavin adenine dinucleotide oxidized + 3 Phenyl propionyl CoA Phe C30 CoA + 2 H+ <-> Cinnamoyl CoA + Flavin adenine dinucleotide reduced | cytosol | - | SCN18_26_2_15_R4_B_scaffold_114_60624_63095__ or SCN18_26_2_15_R4_B_scaffold_34_28988_30763__ | -
Cinnamoyl CoA Hydrolase | Cinnamoyl CoA + H2O -> Trans-Cinnamate + Coenzyme A + H+ | cytosol | - | - | -
Fatty acid  CoA ligase  Phenyl hexanoate transport via vectoral Co A coupling | ATP [cytosol] + Coenzyme A [cytosol] + H+ [periplasm] + 6 Phenylhexanoic acid [periplasm] -> AMP [cytosol] + H+ [cytosol] + Phenyl Hexanoyl CoA Phe C160CoA [cytosol] + Diphosphate [cytosol] | several | - | SCN18_26_2_15_R4_B_scaffold_14_202898_204664__ | -
Acyl CoA dehydrogenase  Phenylhexanoyl CoA | Flavin adenine dinucleotide oxidized + Phenyl Hexanoyl CoA Phe C160CoA + 2 H+ <-> Flavin adenine dinucleotide reduced + Phenyl hexa 2 enoyl CoA | cytosol | - | SCN18_26_2_15_R4_B_scaffold_114_60624_63095__ or SCN18_26_2_15_R4_B_scaffold_34_28988_30763__ | -
3 hydroxyacyl CoA dehydratase  3 hydroxyphenylhexanoyl CoA | H2O + Phenyl hexa 2 enoyl CoA <-> 3 Hydroxyphenylhexanoyl CoA | cytosol | - | SCN18_26_2_15_R4_B_scaffold_93_182691_184754__ | -
3 hydroxyacyl CoA dehydrogenase  3 oxophenyhexanoyl CoA | 3 Hydroxyphenylhexanoyl CoA + Nicotinamide adenine dinucleotide -> 3 Oxophenylhexanoyl CoA + H+ + Nicotinamide adenine dinucleotide - reduced | cytosol | - | SCN18_26_2_15_R4_B_scaffold_93_182691_184754__ | -
Acetyl CoA C acyltransferase  3 oxophenylhexanoyl CoA | 3 Oxophenylhexanoyl CoA + Coenzyme A -> Acetyl-CoA + 4 Phenyl butyryl CoA Phe C4CoA | cytosol | - | - | -
Acyl CoA dehydrogenase  Phenylbutyryl CoA | Flavin adenine dinucleotide oxidized + 4 Phenyl butyryl CoA Phe C4CoA + 2 H+ <-> Flavin adenine dinucleotide reduced + 4 Phenyl but 2 enoyl CoA | cytosol | - | SCN18_26_2_15_R4_B_scaffold_114_60624_63095__ or SCN18_26_2_15_R4_B_scaffold_34_28988_30763__ | -
3 hydroxyacyl CoA dehydratase  3 hydroxyphenylbutyryl CoA | H2O + 4 Phenyl but 2 enoyl CoA <-> 3 Hydroxyphenylbutanoyl CoA | cytosol | - | SCN18_26_2_15_R4_B_scaffold_93_182691_184754__ | -
3 hydroxyacyl CoA dehydrogenase  3 oxophenybutyryl CoA | 3 Hydroxyphenylbutanoyl CoA + Nicotinamide adenine dinucleotide -> 3 Oxophenylbutanoyl CoA + H+ + Nicotinamide adenine dinucleotide - reduced | cytosol | - | SCN18_26_2_15_R4_B_scaffold_93_182691_184754__ | -
Fatty acid  CoA ligase  Phenyl heptanoate transport via vectoral Co A coupling | ATP [cytosol] + Coenzyme A [cytosol] + H+ [periplasm] + 7 Phenylheptanoic acid [periplasm] -> AMP [cytosol] + H+ [cytosol] + Phenyl Heptanoyl CoA Phe C70CoA [cytosol] + Diphosphate [cytosol] | several | - | SCN18_26_2_15_R4_B_scaffold_14_202898_204664__ | -
Acyl CoA dehydrogenase  Phenylheptanoyl CoA | Flavin adenine dinucleotide oxidized + Phenyl Heptanoyl CoA Phe C70CoA + 2 H+ <-> Flavin adenine dinucleotide reduced + Phenyl hepta 2 enoyl CoA | cytosol | - | SCN18_26_2_15_R4_B_scaffold_114_60624_63095__ or SCN18_26_2_15_R4_B_scaffold_34_28988_30763__ | -
3 hydroxyacyl CoA dehydratase  3 hydroxyphenylheptanoyl CoA | H2O + Phenyl hepta 2 enoyl CoA <-> 3 Hydroxyphenylheptanoyl CoA | cytosol | - | SCN18_26_2_15_R4_B_scaffold_93_182691_184754__ | -
3 hydroxyacyl CoA dehydrogenase  3 oxophenyheptanoyl CoA | 3 Hydroxyphenylheptanoyl CoA + Nicotinamide adenine dinucleotide -> 3 Oxophenylheptanoyl CoA + H+ + Nicotinamide adenine dinucleotide - reduced | cytosol | - | SCN18_26_2_15_R4_B_scaffold_93_182691_184754__ | -
Fatty acid  CoA ligase  Phenyl octanoate transport via vectoral Co A coupling | ATP [cytosol] + Coenzyme A [cytosol] + H+ [periplasm] + 8 Phenyloctanoic acid [periplasm] -> AMP [cytosol] + H+ [cytosol] + Phenyl Octanoyl CoA Phe C80CoA [cytosol] + Diphosphate [cytosol] | several | - | SCN18_26_2_15_R4_B_scaffold_14_202898_204664__ | -
Acyl CoA dehydrogenase  Phenyloctanoyl CoA | Flavin adenine dinucleotide oxidized + Phenyl Octanoyl CoA Phe C80CoA + 2 H+ <-> Flavin adenine dinucleotide reduced + Phenyl octa 2 enoyl CoA | cytosol | - | SCN18_26_2_15_R4_B_scaffold_114_60624_63095__ or SCN18_26_2_15_R4_B_scaffold_34_28988_30763__ | -
3 hydroxyacyl CoA dehydratase  3 hydroxyphenyloctanoyl CoA | H2O + Phenyl octa 2 enoyl CoA <-> 3 Hydroxyphenyloctanoyl CoA | cytosol | - | SCN18_26_2_15_R4_B_scaffold_93_182691_184754__ | -
3 hydroxyacyl CoA dehydrogenase  3 oxophenyoctanoyl CoA | 3 Hydroxyphenyloctanoyl CoA + Nicotinamide adenine dinucleotide -> 3 Oxophenyloctanoyl CoA + H+ + Nicotinamide adenine dinucleotide - reduced | cytosol | - | SCN18_26_2_15_R4_B_scaffold_93_182691_184754__ | -
Fatty acid  CoA ligase  Phenyl nonanoate transport via vectoral Co A coupling | ATP [cytosol] + Coenzyme A [cytosol] + H+ [periplasm] + 9 Phenylnonanoic acid [periplasm] -> AMP [cytosol] + H+ [cytosol] + Phenyl nonanoyl CoA Phe C90CoA [cytosol] + Diphosphate [cytosol] | several | - | SCN18_26_2_15_R4_B_scaffold_14_202898_204664__ | -
Acyl CoA dehydrogenase  Phenylnonanoyl CoA | Flavin adenine dinucleotide oxidized + Phenyl nonanoyl CoA Phe C90CoA + 2 H+ <-> Flavin adenine dinucleotide reduced + Phenyl nona 2 enoyl CoA | cytosol | - | SCN18_26_2_15_R4_B_scaffold_114_60624_63095__ or SCN18_26_2_15_R4_B_scaffold_34_28988_30763__ | -
3 hydroxyacyl CoA dehydratase  3 hydroxyphenylnonanoyl CoA | H2O + Phenyl nona 2 enoyl CoA <-> 3 Hydroxyphenylnonanoyl CoA | cytosol | - | SCN18_26_2_15_R4_B_scaffold_93_182691_184754__ | -
3 hydroxyacyl CoA dehydrogenase  3 oxophenynonanoyl CoA | 3 Hydroxyphenylnonanoyl CoA + Nicotinamide adenine dinucleotide -> 3 Oxophenylnonanoyl CoA + H+ + Nicotinamide adenine dinucleotide - reduced | cytosol | - | SCN18_26_2_15_R4_B_scaffold_93_182691_184754__ | -
Fatty acid  CoA ligase  6 acetylthiohexanoate transport via vectoral Co A coupling | 6 acetylthiohexanoic acid [periplasm] + ATP [cytosol] + Coenzyme A [cytosol] + H+ [periplasm] -> 6 Acetylthiohexanoyl CoA [cytosol] + AMP [cytosol] + H+ [cytosol] + Diphosphate [cytosol] | several | - | SCN18_26_2_15_R4_B_scaffold_14_202898_204664__ | -
Acyl CoA dehydrogenase  6 acetylthiohexanoyl CoA | 6 Acetylthiohexanoyl CoA + Flavin adenine dinucleotide oxidized + 2 H+ <-> 6 acetylthiohex 2 enoyl CoA + Flavin adenine dinucleotide reduced | cytosol | - | SCN18_26_2_15_R4_B_scaffold_114_60624_63095__ | -
3 hydroxyacyl CoA dehydratase  3 hydroxy 6 acetylthiohexanoyl CoA | 6 acetylthiohex 2 enoyl CoA + H2O <-> 3 Hydroxy 6 acetylthiohexanoyl CoA | cytosol | - | SCN18_26_2_15_R4_B_scaffold_93_182691_184754__ | -
3 hydroxyacyl CoA dehydrogenase  3 oxo 6acetylthiohexanoyl CoA | 3 Hydroxy 6 acetylthiohexanoyl CoA + Nicotinamide adenine dinucleotide -> 3 Oxo 6 acetylthiohexanoyl CoA + H+ + Nicotinamide adenine dinucleotide - reduced | cytosol | - | SCN18_26_2_15_R4_B_scaffold_42_298343_299110__ or SCN18_26_2_15_R4_B_scaffold_93_182691_184754__ | -
Acetyl CoA C acyltransferase  3 oxo 6 acetylthiohexanoyl CoA | 3 Oxo 6 acetylthiohexanoyl CoA + Coenzyme A -> 4 Acetylthiobutanoyl CoA + Acetyl-CoA | cytosol | - | SCN18_26_2_15_R4_B_scaffold_42_311727_312911__ | -
Acyl CoA dehydrogenase  4 acetylthiobutanoyl CoA | 4 Acetylthiobutanoyl CoA + Flavin adenine dinucleotide oxidized + 2 H+ <-> 4 acetylthiobut 2 enoyl CoA + Flavin adenine dinucleotide reduced | cytosol | - | SCN18_26_2_15_R4_B_scaffold_114_60624_63095__ | -
3 hydroxyacyl CoA dehydratase  3 hydroxy 4 acetylthiobutanoyl CoA | 4 acetylthiobut 2 enoyl CoA + H2O <-> 3 Hydroxy 4 acetylthiobutanyl CoA | cytosol | - | SCN18_26_2_15_R4_B_scaffold_93_182691_184754__ | -
Fatty acid synthase  n C120 | Decanoate (n-C10:0) + 3 H+ + Malonyl CoA + 2 Nicotinamide adenine dinucleotide phosphate - reduced -> CO2 + Coenzyme A + Dodecanoate (n-C12:0) + H2O + 2 Nicotinamide adenine dinucleotide phosphate | cytosol | 2.3.1.85 | - | -
Long-Chain-Fatty-Acid Coenzyme A Ligase | ATP + Coenzyme A + Dodecanoate (n-C12:0) -> AMP + Dodecanoyl-CoA (n-C12:0CoA) + Diphosphate | cytosol | - | SCN18_26_2_15_R4_B_scaffold_14_202898_204664__ | -
3 hydroxyacyl CoA dehydrogenase  3 oxo  11Z  octadecenyl CoA | 3 hydroxy 11Z octadecenyl CoA + Nicotinamide adenine dinucleotide -> 3 oxo 11Z octadecenyl CoA + H+ + Nicotinamide adenine dinucleotide - reduced | cytosol | - | SCN18_26_2_15_R4_B_scaffold_42_298343_299110__ or SCN18_26_2_15_R4_B_scaffold_93_182691_184754__ | -
Acetyl CoA C acyltransferase  cis hexadec 9 enoyl CoA | 3 oxo 11Z octadecenyl CoA + Coenzyme A -> Acetyl-CoA + Hexadecenoyl-CoA (n-C16:1CoA) | cytosol | - | SCN18_26_2_15_R4_B_scaffold_42_311727_312911__ | -
3 hydroxyacyl CoA dehydrogenase  3 oxo  9Z  hexadecenyl CoA | S 3 hydroxy 9Z hexadecenyl CoA + Nicotinamide adenine dinucleotide -> 3 oxo 9Z hexadecenyl CoA + H+ + Nicotinamide adenine dinucleotide - reduced | cytosol | - | SCN18_26_2_15_R4_B_scaffold_42_298343_299110__ or SCN18_26_2_15_R4_B_scaffold_93_182691_184754__ | -
Acetyl CoA C acyltransferase  cis tetradec 7 enoyl CoA | 3 oxo 9Z hexadecenyl CoA + Coenzyme A -> Acetyl-CoA + Tetradecenoyl-CoA (n-C14:1CoA) | cytosol | - | SCN18_26_2_15_R4_B_scaffold_42_311727_312911__ | -
3 hydroxyacyl CoA dehydrogenase  3 oxo  7Z  tetradecenyl CoA | S 3 hydroxy 7Z tetradecenyl CoA + Nicotinamide adenine dinucleotide -> 3 oxo 7Z tetradecenyl CoA + H+ + Nicotinamide adenine dinucleotide - reduced | cytosol | - | SCN18_26_2_15_R4_B_scaffold_42_298343_299110__ or SCN18_26_2_15_R4_B_scaffold_93_182691_184754__ | -
Acetyl CoA C acyltransferase  cis dodedec 5 enoyl CoA  C121d5 | 3 oxo 7Z tetradecenyl CoA + Coenzyme A -> Acetyl-CoA + Cis dodedec 5 enoyl CoA | cytosol | - | SCN18_26_2_15_R4_B_scaffold_42_311727_312911__ | -
3 hydroxyacyl CoA dehydrogenase  3 oxo  5Z  dodedecenyl CoA | S 3 hydroxy 5Z dodedecenyl CoA + Nicotinamide adenine dinucleotide -> 3 oxo 5Z dodedecenyl CoA + H+ + Nicotinamide adenine dinucleotide - reduced | cytosol | - | SCN18_26_2_15_R4_B_scaffold_42_298343_299110__ or SCN18_26_2_15_R4_B_scaffold_93_182691_184754__ | -
Acetyl CoA C acyltransferase  cis dec 3 enoyl CoA  C101d3 | 3 oxo 5Z dodedecenyl CoA + Coenzyme A -> Acetyl-CoA + 1-decanoyl-CoA | cytosol | - | SCN18_26_2_15_R4_B_scaffold_42_311727_312911__ | -
Decenyl coa cis trans isomerization  cis dec 3 enoyl CoA | 1-decanoyl-CoA -> Trans-Dec-2-enoyl-CoA + H+ | cytosol | - | SCN18_26_2_15_R4_B_scaffold_93_182691_184754__ | -
3 hydroxyacyl CoA dehydrogenase  3 oxo  9Z  octadecenyl CoA | S 3 hydroxy 9Z octadecenyl CoA + Nicotinamide adenine dinucleotide -> 3 oxo 9Z octadecenyl CoA + H+ + Nicotinamide adenine dinucleotide - reduced | cytosol | - | SCN18_26_2_15_R4_B_scaffold_42_298343_299110__ or SCN18_26_2_15_R4_B_scaffold_93_182691_184754__ | -
Acetyl CoA C acyltransferase  cis hexadec 7 enoyl CoA | 3 oxo 9Z octadecenyl CoA + Coenzyme A -> Acetyl-CoA + Cis hexadec 7 enoyl CoA | cytosol | - | SCN18_26_2_15_R4_B_scaffold_42_311727_312911__ | -
3 hydroxyacyl CoA dehydrogenase  3 oxo  7Z  hexadecenyl CoA | S 3 hydroxy 7Z hexadecenyl CoA + Nicotinamide adenine dinucleotide -> 3 oxo 7Z hexadecenyl CoA + H+ + Nicotinamide adenine dinucleotide - reduced | cytosol | - | SCN18_26_2_15_R4_B_scaffold_42_298343_299110__ or SCN18_26_2_15_R4_B_scaffold_93_182691_184754__ | -
Acetyl CoA C acyltransferase  cis tetradec 5 enoyl CoA | 3 oxo 7Z hexadecenyl CoA + Coenzyme A -> Acetyl-CoA + Cis tetradec 5 enoyl CoATetradecenoyl CoA n C141d5CoA | cytosol | - | SCN18_26_2_15_R4_B_scaffold_42_311727_312911__ | -
3 hydroxyacyl CoA dehydrogenase  3 oxo  5Z  tetradecenyl CoA | 3-hydroxy-(5Z)-dodecenoyl-CoA + Nicotinamide adenine dinucleotide -> 3 oxo 5Z tetradecenyl CoA + H+ + Nicotinamide adenine dinucleotide - reduced | cytosol | - | SCN18_26_2_15_R4_B_scaffold_42_298343_299110__ or SCN18_26_2_15_R4_B_scaffold_93_182691_184754__ | -
Acetyl CoA C acyltransferase  cis dodedec 3 enoyl CoA  C121d3 | 3 oxo 5Z tetradecenyl CoA + Coenzyme A -> Acetyl-CoA + Cis dodedec 3 enoyl CoAdodedecenoyl CoA n C121d3CoA | cytosol | - | SCN18_26_2_15_R4_B_scaffold_42_311727_312911__ | -
Dodecenyl coa cis trans isomerization  cis dodec 3 enoyl CoA | Cis dodedec 3 enoyl CoAdodedecenoyl CoA n C121d3CoA -> Trans-Dodec-2-enoyl-CoA | cytosol | - | SCN18_26_2_15_R4_B_scaffold_93_182691_184754__ | -
3 hydroxyacyl CoA dehydrogenase  3 oxo  6Z  octadecenyl CoA | S 3 hydroxy 6Z octadecenyl CoA + Nicotinamide adenine dinucleotide -> 3 oxo 6Z octadecenyl CoA + H+ + Nicotinamide adenine dinucleotide - reduced | cytosol | - | SCN18_26_2_15_R4_B_scaffold_42_298343_299110__ or SCN18_26_2_15_R4_B_scaffold_93_182691_184754__ | -
Acetyl CoA C acyltransferase  cis hexadec 4 enoyl CoA | 3 oxo 6Z octadecenyl CoA + Coenzyme A -> Acetyl-CoA + Cis hexadec 4 enoyl CoA | cytosol | - | SCN18_26_2_15_R4_B_scaffold_42_311727_312911__ | -
3 hydroxyacyl CoA dehydrogenase  3 oxo  4Z  hexadecenyl CoA | S 3 hydroxy 4Z hexadecenyl CoA + Nicotinamide adenine dinucleotide -> 3 oxo 4Z hexadecenyl CoA + H+ + Nicotinamide adenine dinucleotide - reduced | cytosol | - | SCN18_26_2_15_R4_B_scaffold_42_298343_299110__ or SCN18_26_2_15_R4_B_scaffold_93_182691_184754__ | -
Acetyl CoA C acyltransferase  cis tetradec 2 enoyl CoA | 3 oxo 4Z hexadecenyl CoA + Coenzyme A -> Acetyl-CoA + Cis tetradec 2 enoyl CoATetradecenoyl CoA n C141 2Z CoA | cytosol | - | SCN18_26_2_15_R4_B_scaffold_42_311727_312911__ | -
Cis trans enoyl CoA isomerase  cis tetradec 2 enoyl CoA | Cis tetradec 2 enoyl CoATetradecenoyl CoA n C141 2Z CoA <-> Trans-Tetradec-2-enoyl-CoA | cytosol | - | - | -
3 hydroxyacyl CoA dehydrogenase  3 oxo  9Z 12Z  octadec dienyl CoA | S 3 hydroxy 9Z 12Z octadecedienyl CoA + Nicotinamide adenine dinucleotide -> 3 oxo 9Z 12Z octadec dienyl CoA + H+ + Nicotinamide adenine dinucleotide - reduced | cytosol | - | SCN18_26_2_15_R4_B_scaffold_42_298343_299110__ or SCN18_26_2_15_R4_B_scaffold_93_182691_184754__ | -
Acetyl CoA C acyltransferase  cis cis hexadec 7 10 dienoyl CoA | 3 oxo 9Z 12Z octadec dienyl CoA + Coenzyme A -> Acetyl-CoA + Cis cis hexadec 7 10 dienoyl CoA | cytosol | - | SCN18_26_2_15_R4_B_scaffold_42_311727_312911__ | -
3 hydroxyacyl CoA dehydrogenase  3 oxo  7Z 10Z  hexadec dienyl CoA | 3-hydroxy-(7Z,10Z)-hexadecadienoyl-CoA + Nicotinamide adenine dinucleotide -> 3-oxo-(7Z,10Z)-hexadecadienoyl-CoA + H+ + Nicotinamide adenine dinucleotide - reduced | cytosol | - | SCN18_26_2_15_R4_B_scaffold_42_298343_299110__ or SCN18_26_2_15_R4_B_scaffold_93_182691_184754__ | -
Acetyl CoA C acyltransferase  cis cis tetradec 5 8 dienoyl CoA | 3-oxo-(7Z,10Z)-hexadecadienoyl-CoA + Coenzyme A -> Acetyl-CoA + Cis cis tetradec 5 8 dienoyl CoA | cytosol | - | SCN18_26_2_15_R4_B_scaffold_42_311727_312911__ | -
3 hydroxyacyl CoA dehydrogenase  3 oxo  5Z 8Z  tetradec dienyl CoA | S 3 hydroxy 5Z 8Z tetradecedienyl CoA + Nicotinamide adenine dinucleotide -> 3 oxo 5Z 8Z tetradec dienyl CoA + H+ + Nicotinamide adenine dinucleotide - reduced | cytosol | - | SCN18_26_2_15_R4_B_scaffold_42_298343_299110__ or SCN18_26_2_15_R4_B_scaffold_93_182691_184754__ | -
Acetyl CoA C acyltransferase  cis cis dodedec 3 6 dienoyl CoA | 3 oxo 5Z 8Z tetradec dienyl CoA + Coenzyme A -> Acetyl-CoA + Cis cis dodedec 3 6 dienoyl CoA | cytosol | - | SCN18_26_2_15_R4_B_scaffold_42_311727_312911__ | -
Cis trans isomerization  cis trans isomerization  3Z 6Z dodec dienoyl CoA | Cis cis dodedec 3 6 dienoyl CoA -> Trans cis dodedec 2 6 dienoyl CoA | cytosol | - | SCN18_26_2_15_R4_B_scaffold_93_182691_184754__ | -
3 hydroxyacyl CoA dehydrogenase  3 oxo  6Z  dodedecenyl CoA | S 3 hydroxy 6Z dodedecenyl CoA + Nicotinamide adenine dinucleotide -> 3 oxo 6Z dodedecenyl CoA + H+ + Nicotinamide adenine dinucleotide - reduced | cytosol | - | SCN18_26_2_15_R4_B_scaffold_42_298343_299110__ or SCN18_26_2_15_R4_B_scaffold_93_182691_184754__ | -
Acetyl CoA C acyltransferase  4 cis decenoyl CoA | 3 oxo 6Z dodedecenyl CoA + Coenzyme A -> Acetyl-CoA + 4 cis decenoyl CoA | cytosol | - | SCN18_26_2_15_R4_B_scaffold_42_311727_312911__ | -
3 hydroxyacyl CoA dehydrogenase  3 oxo  4Z  decenyl CoA | 3 Hydroxy 4Z decenoyl CoA + Nicotinamide adenine dinucleotide -> 3 oxo 4Z decenoyl CoA + H+ + Nicotinamide adenine dinucleotide - reduced | cytosol | - | SCN18_26_2_15_R4_B_scaffold_42_298343_299110__ or SCN18_26_2_15_R4_B_scaffold_93_182691_184754__ | -